One subsystem of GCA_000012845.1 (dienerlab/2026_strain_course), a genome-scale metabolic model of an organism or community that the file does not name: 79 reactions and 12 genes.

1. Propanoyl-CoA:carbon-dioxide ligase (ADP-forming), EC 6.4.1.3
   ATP + H2CO3 + Propionyl-CoA => H+ + ADP + Phosphate + D-methylmalonyl-CoA  (cytosol)
   Genes: CP000140_1_165 or CP000140_1_655 or CP000140_1_77

2. Dodecanoyl-[acyl-carrier protein]:malonyl-CoA C-acyltransferase(decarboxylating, oxoacyl- and enoyl-reducing), EC 2.3.1.85, 2.3.1.86
   H+ + NADH + (2E)-Dodecenoyl-[acp] => NAD + Dodecanoyl-ACP  (cytosol)
   Genes: CP000140_1_1632 or CP000140_1_2286 or CP000140_1_2777 or CP000140_1_2794 or CP000140_1_614

3. dodecanoyl-[acyl-carrier-protein]:malonyl-[acyl-carrier-protein] C-acyltransferase (decarboxylating), EC 2.3.1.85, 2.3.1.86
   H+ + Dodecanoyl-ACP + Malonyl-acyl-carrierprotein- => CO2 + 3-oxotetradecanoyl-acp + ACP  (cytosol)
   Genes: CP000140_1_2286 or CP000140_1_2469 or CP000140_1_2777 or CP000140_1_2794 or CP000140_1_2848 or CP000140_1_614

4. (3R)-3-Hydroxytetradecanoyl-[acyl-carrier-protein]:NADP+ oxidoreductase, EC 2.3.1.85, 2.3.1.86
   NADP + HMA <=> H+ + NADPH + 3-oxotetradecanoyl-acp  (cytosol)
   Genes: CP000140_1_2286 or CP000140_1_2777 or CP000140_1_2794 or CP000140_1_614

5. acetyl-CoA:[acyl-carrier-protein] S-acetyltransferase, EC 2.3.1.85, 2.3.1.86
   Acetyl-CoA + ACP <=> CoA + Acetyl-ACP  (cytosol)
   Genes: CP000140_1_2286 or CP000140_1_2469 or CP000140_1_2777 or CP000140_1_2794 or CP000140_1_614

6. Acyl-[acyl-carrier-protein]:malonyl-[acyl-carrier-protein] C-acyltransferase (decarboxylating), EC 2.3.1.85, 2.3.1.86
   H+ + Malonyl-acyl-carrierprotein- + Acetyl-ACP => CO2 + Acetoacetyl-ACP + ACP  (cytosol)
   Genes: CP000140_1_2286 or CP000140_1_2469 or CP000140_1_2777 or CP000140_1_2794 or CP000140_1_2848 or CP000140_1_614

7. (3R)-3-Hydroxybutanoyl-[acyl-carrier protein]:NADP+ oxidoreductase, EC 2.3.1.85, 2.3.1.86
   NADP + (R)-3-Hydroxybutanoyl-[acyl-carrier protein] <=> H+ + NADPH + Acetoacetyl-ACP  (cytosol)
   Genes: CP000140_1_2286 or CP000140_1_2777 or CP000140_1_2794 or CP000140_1_614

8. Malonyl-CoA:[acyl-carrier-protein] S-malonyltransferase, EC 2.3.1.85, 2.3.1.86
   Malonyl-CoA + ACP => CoA + Malonyl-acyl-carrierprotein-  (cytosol)
   Genes: CP000140_1_1795 or CP000140_1_2286 or CP000140_1_2777 or CP000140_1_2794 or CP000140_1_614

9. Octanoyl-[acyl-carrier protein]:malonyl-[acyl-carrier-protein] C-acyltransferase (decarboxylating), EC 2.3.1.85, 2.3.1.86
   H+ + Octanoyl-ACP + Malonyl-acyl-carrierprotein- => CO2 + 3-oxodecanoyl-acp + ACP  (cytosol)
   Genes: CP000140_1_2286 or CP000140_1_2469 or CP000140_1_2777 or CP000140_1_2794 or CP000140_1_2848 or CP000140_1_614

10. (3R)-3-Hydroxydecanoyl-[acyl-carrier-protein]:NADP+ oxidoreductase, EC 2.3.1.85, 2.3.1.86
   H+ + NADPH + 3-oxodecanoyl-acp => NADP + (R)-3-Hydroxydecanoyl-[acyl-carrier protein]  (cytosol)
   Genes: CP000140_1_2286 or CP000140_1_2777 or CP000140_1_2794 or CP000140_1_614

11. (3R)-3-Hydroxybutanoyl-[acyl-carrier-protein] hydro-lyase, EC 2.3.1.85, 2.3.1.86
   (R)-3-Hydroxydecanoyl-[acyl-carrier protein] <=> H2O + (2E)-Decenoyl-[acp]  (cytosol)
   Genes: CP000140_1_2137 or CP000140_1_2286 or CP000140_1_2777 or CP000140_1_2794 or CP000140_1_614

12. Decanoyl-[acyl-carrier protein]:malonyl-CoA C-acyltransferase(decarboxylating, oxoacyl- and enoyl-reducing), EC 2.3.1.85, 2.3.1.86
   H+ + NADH + (2E)-Decenoyl-[acp] => NAD + Decanoyl-ACP  (cytosol)
   Genes: CP000140_1_1632 or CP000140_1_2286 or CP000140_1_2777 or CP000140_1_2794 or CP000140_1_614

13. Decanoyl-[acyl-carrier protein]:malonyl-[acyl-carrier-protein] C-acyltransferase (decarboxylating), EC 2.3.1.85, 2.3.1.86
   H+ + Decanoyl-ACP + Malonyl-acyl-carrierprotein- => CO2 + 3-oxododecanoyl-acp + ACP  (cytosol)
   Genes: CP000140_1_2286 or CP000140_1_2469 or CP000140_1_2777 or CP000140_1_2794 or CP000140_1_2848 or CP000140_1_614

14. (3R)-3-Hydroxydodecanoyl-[acyl-carrier-protein]:NADP+ oxidoreductase, EC 2.3.1.85, 2.3.1.86
   NADP + D-3-Hydroxydodecanoyl-[acp] <=> H+ + NADPH + 3-oxododecanoyl-acp  (cytosol)
   Genes: CP000140_1_2286 or CP000140_1_2777 or CP000140_1_2794 or CP000140_1_614

15. Tetradecanoyl-[acyl-carrier protein]:malonyl-[acyl-carrier-protein] C-acyltransferase (decarboxylating), EC 2.3.1.85, 2.3.1.86
   H+ + Myristoyl-ACP + Malonyl-acyl-carrierprotein- => CO2 + 3-oxohexadecanoyl-acp + ACP  (cytosol)
   Genes: CP000140_1_2286 or CP000140_1_2469 or CP000140_1_2777 or CP000140_1_2794 or CP000140_1_2848 or CP000140_1_614

16. (3R)-3-Hydroxypalmitoyl-[acyl-carrier-protein]:NADP+ oxidoreductase, EC 2.3.1.85, 2.3.1.86
   NADP + R-3-hydroxypalmitoyl-acyl-carrierprotein- <=> H+ + NADPH + 3-oxohexadecanoyl-acp  (cytosol)
   Genes: CP000140_1_2286 or CP000140_1_2777 or CP000140_1_2794 or CP000140_1_614

17. butyryl-[acyl-carrier protein]:malonyl-[acyl-carrier-protein] C-acyltransferase (decarboxylating), EC 2.3.1.85, 2.3.1.86
   H+ + Butyryl-ACP + Malonyl-acyl-carrierprotein- => CO2 + 3-Oxohexanoyl-[acp] + ACP  (cytosol)
   Genes: CP000140_1_2286 or CP000140_1_2469 or CP000140_1_2777 or CP000140_1_2794 or CP000140_1_2848 or CP000140_1_614

18. (3R)-3-Hydroxyhexanoyl-[acyl-carrier-protein]:NADP+ oxidoreductase, EC 2.3.1.85, 2.3.1.86
   NADP + D-3-Hydroxyhexanoyl-[acp] <=> H+ + NADPH + 3-Oxohexanoyl-[acp]  (cytosol)
   Genes: CP000140_1_2286 or CP000140_1_2777 or CP000140_1_2794 or CP000140_1_614

19. hexanoyl-[acyl-carrier protein]:malonyl-[acyl-carrier-protein] C-acyltransferase (decarboxylating), EC 2.3.1.85, 2.3.1.86
   H+ + Hexanoyl-ACP + Malonyl-acyl-carrierprotein- => CO2 + 3-oxooctanoyl-acp + ACP  (cytosol)
   Genes: CP000140_1_2286 or CP000140_1_2469 or CP000140_1_2777 or CP000140_1_2794 or CP000140_1_2848 or CP000140_1_614

20. (3R)-3-Hydroxyoctanoyl-[acyl-carrier-protein]:NADP+ oxidoreductase, EC 2.3.1.85, 2.3.1.86
   NADP + (R)-3-Hydroxyoctanoyl-[acyl-carrier protein] <=> H+ + NADPH + 3-oxooctanoyl-acp  (cytosol)
   Genes: CP000140_1_2286 or CP000140_1_2777 or CP000140_1_2794 or CP000140_1_614

21. 3-oxoacyl-[acyl-carrier-protein] synthase (n-C12:1), EC 2.3.1.179, 2.3.1.41
   H+ + Malonyl-acyl-carrierprotein- + cis-dec-3-enoyl-[acyl-carrier protein] => CO2 + ACP + 3-oxo-cis-dodec-5-enoyl-[acyl-carrier protein]  (cytosol)
   Genes: CP000140_1_2848

22. 3-oxoacyl-[acyl-carrier-protein] reductase (n-C12:1), EC 1.1.1.100
   H+ + NADPH + 3-oxo-cis-dodec-5-enoyl-[acyl-carrier protein] <=> NADP + (R)-3-hydroxy-cis-dodec-5-enoyl-[acyl-carrier protein]  (cytosol)

23. 3-hydroxyacyl-[acyl-carrier-protein] dehydratase (n-C12:1), EC 4.2.1.59
   (R)-3-hydroxy-cis-dodec-5-enoyl-[acyl-carrier protein] => H2O + trans-3-cis-5-dodecenoyl-[acyl-carrier protein]  (cytosol)
   Genes: CP000140_1_2137

24. enoyl-[acyl-carrier-protein] reductase (NADH) (n-C12:1), EC 1.3.1.9
   H+ + NADH + trans-3-cis-5-dodecenoyl-[acyl-carrier protein] <=> NAD + cis-dodec-5-enoyl-[acyl-carrier protein]  (cytosol)
   Genes: CP000140_1_1632

25. 3-oxoacyl-[acyl-carrier-protein] synthase (n-C14:1), EC 2.3.1.179, 2.3.1.41
   H+ + Malonyl-acyl-carrierprotein- + cis-dodec-5-enoyl-[acyl-carrier protein] => CO2 + ACP + 3-oxo-cis-myristol-7-eoyl-[acyl-carrier protein]  (cytosol)
   Genes: CP000140_1_2848

26. 3-oxoacyl-[acyl-carrier-protein] reductase (n-C14:1), EC 1.1.1.100
   H+ + NADPH + 3-oxo-cis-myristol-7-eoyl-[acyl-carrier protein] <=> NADP + (R)-3-hydroxy-cis-myristol-7-eoyl-[acyl-carrier protein]  (cytosol)

27. 3-hydroxyacyl-[acyl-carrier-protein] dehydratase (n-C14:1), EC 4.2.1.59
   (R)-3-hydroxy-cis-myristol-7-eoyl-[acyl-carrier protein] => H2O + trans-3-cis-7-myristoleoyl-[acyl-carrier protein]  (cytosol)
   Genes: CP000140_1_2137

28. enoyl-[acyl-carrier-protein] reductase (NADH) (n-C14:1), EC 1.3.1.9
   H+ + NADH + trans-3-cis-7-myristoleoyl-[acyl-carrier protein] <=> NAD + Tetradecenoyl-ACP  (cytosol)
   Genes: CP000140_1_1632

29. 3-oxoacyl-[acyl-carrier-protein] synthase (n-C16:1), EC 2.3.1.179, 2.3.1.41
   H+ + Malonyl-acyl-carrierprotein- + Tetradecenoyl-ACP => CO2 + ACP + 3-oxo-cis-palm-9-eoyl-[acyl-carrier protein]  (cytosol)
   Genes: CP000140_1_2848

30. 3-oxoacyl-[acyl-carrier-protein] reductase (n-C16:1), EC 1.1.1.100
   H+ + NADPH + 3-oxo-cis-palm-9-eoyl-[acyl-carrier protein] <=> NADP + (R)-3-hydroxy-cis-palm-9-eoyl-[acyl-carrier protein]  (cytosol)

31. 3-hydroxyacyl-[acyl-carrier-protein] dehydratase (n-C16:1), EC 4.2.1.59
   (R)-3-hydroxy-cis-palm-9-eoyl-[acyl-carrier protein] => H2O + trans-3-cis-9-palmitoleoyl-[acyl-carrier protein]  (cytosol)
   Genes: CP000140_1_2137

32. enoyl-[acyl-carrier-protein] reductase (NADH) (n-C16:1), EC 1.3.1.9
   H+ + NADH + trans-3-cis-9-palmitoleoyl-[acyl-carrier protein] <=> NAD + Hexadecenoyl-ACP  (cytosol)
   Genes: CP000140_1_1632

33. 3-oxoacyl-[acyl-carrier-protein] synthase (n-C18:1), EC 2.3.1.179, 2.3.1.41
   H+ + Malonyl-acyl-carrierprotein- + Hexadecenoyl-ACP => CO2 + ACP + 3-oxo-cis-vacc-11-enoyl-[acyl-carrier protein]  (cytosol)
   Genes: CP000140_1_2848

34. 3-oxoacyl-[acyl-carrier-protein] reductase (n-C18:1), EC 1.1.1.100
   H+ + NADPH + 3-oxo-cis-vacc-11-enoyl-[acyl-carrier protein] <=> NADP + (R)-3-hydroxy-cis-vacc-11-enoyl-[acyl-carrier protein]  (cytosol)

35. 3-hydroxyacyl-[acyl-carrier-protein] dehydratase (n-C18:1), EC 4.2.1.59
   (R)-3-hydroxy-cis-vacc-11-enoyl-[acyl-carrier protein] => H2O + trans-3-cis-11-vacceoyl-[acyl-carrier protein]  (cytosol)
   Genes: CP000140_1_2137

36. enoyl-[acyl-carrier-protein] reductase (NADH) (n-C18:1), EC 1.3.1.9
   H+ + NADH + trans-3-cis-11-vacceoyl-[acyl-carrier protein] <=> NAD + Octadecenoyl-ACP  (cytosol)
   Genes: CP000140_1_1632

37. 3-oxoacyl-[acyl-carrier-protein] synthase (n-C18:0), EC 2.3.1.179, 2.3.1.41
   H+ + Malonyl-acyl-carrierprotein- + Palmitoyl-ACP => CO2 + ACP + 3-Oxooctadecanoyl-[acyl-carrier protein]  (cytosol)
   Genes: CP000140_1_2848

38. 3-oxoacyl-[acyl-carrier-protein] reductase (n-C18:0), EC 1.1.1.100
   H+ + NADPH + 3-Oxooctadecanoyl-[acyl-carrier protein] <=> NADP + R-3-Hydroxyoctadecanoyl-acyl-carrierprotein-  (cytosol)

39. 3-hydroxyacyl-[acyl-carrier-protein] dehydratase (n-C18:0), EC 4.2.1.59
   R-3-Hydroxyoctadecanoyl-acyl-carrierprotein- => H2O + trans-octadec-2-enoyl-[acyl-carrier protein]  (cytosol)
   Genes: CP000140_1_2137

40. b-ketoacyl synthetase (Iso-C14:0), EC 2.3.1.179, 2.3.1.41
   12 H+ + 8 NADPH + 4 Malonyl-acyl-carrierprotein- + Iso-C6:0 ACP => 4 CO2 + 4 H2O + 8 NADP + 4 ACP + Iso-C14:0 ACP  (cytosol)
   Genes: CP000140_1_2848

41. b-ketoacyl synthetase (Iso-C15:0), EC 2.3.1.179, 2.3.1.41
   12 H+ + 8 NADPH + 4 Malonyl-acyl-carrierprotein- + Iso-C7:0 ACP => 4 CO2 + 4 H2O + 8 NADP + 4 ACP + iso-C15:0 ACP  (cytosol)
   Genes: CP000140_1_2848

42. b-ketoacyl synthetase (C15:0), EC 2.3.1.179, 2.3.1.41
   15 H+ + 10 NADPH + 5 Malonyl-acyl-carrierprotein- + Fatty Acid (n-C5:0 ACP) => 5 CO2 + 5 H2O + 10 NADP + 5 ACP + pentadecanoyl-ACP (n-C15:0ACP)  (cytosol)
   Genes: CP000140_1_2848

43. b-ketoacyl synthetase (Iso-C16:0), EC 2.3.1.179, 2.3.1.41
   15 H+ + 10 NADPH + 5 Malonyl-acyl-carrierprotein- + Iso-C6:0 ACP => 5 CO2 + 5 H2O + 10 NADP + 5 ACP + Iso-C16:0 ACP  (cytosol)
   Genes: CP000140_1_2848

44. b-ketoacyl synthetase (C17:0), EC 2.3.1.179, 2.3.1.41
   18 H+ + 12 NADPH + 6 Malonyl-acyl-carrierprotein- + Fatty Acid (n-C5:0 ACP) => 6 CO2 + 6 H2O + 12 NADP + 6 ACP + heptadecanoyl-ACP (n-C17:0ACP)  (cytosol)
   Genes: CP000140_1_2848

45. (3R)-3-Hydroxybutanoyl-[acyl-carrier-protein] hydro-lyase, EC 4.2.1.59
   (R)-3-Hydroxybutanoyl-[acyl-carrier protein] => H2O + But-2-enoyl-[acyl-carrier protein]  (cytosol)
   Genes: CP000140_1_2137

46. Butyryl-[acyl-carrier protein]:malonyl-CoA C-acyltransferase(decarboxylating, oxoacyl- and enoyl-reducing), EC 2.3.1.85, 2.3.1.86
   H+ + NADH + But-2-enoyl-[acyl-carrier protein] => NAD + Butyryl-ACP  (cytosol)
   Genes: CP000140_1_1632 or CP000140_1_2286 or CP000140_1_2777 or CP000140_1_2794 or CP000140_1_614

47. 3-hydroxyacyl-[acyl-carrier-protein] dehydratase (n-C4:0), EC 4.2.1.59
   (R)-3-Hydroxyacyl-[acyl-carrier protein] <=> H2O + But-2-enoyl-[acyl-carrier protein]  (cytosol)
   Genes: CP000140_1_2137

48. (3R)-3-Hydroxybutanoyl-[acyl-carrier-protein] hydro-lyase, EC 2.3.1.85, 2.3.1.86
   D-3-Hydroxyhexanoyl-[acp] <=> H2O + (2E)-Hexenoyl-[acp]  (cytosol)
   Genes: CP000140_1_2137 or CP000140_1_2286 or CP000140_1_2777 or CP000140_1_2794 or CP000140_1_614

49. Hexanoyl-[acyl-carrier protein]:malonyl-CoA C-acyltransferase(decarboxylating, oxoacyl- and enoyl-reducing), EC 2.3.1.85, 2.3.1.86
   H+ + NADH + (2E)-Hexenoyl-[acp] => NAD + Hexanoyl-ACP  (cytosol)
   Genes: CP000140_1_1632 or CP000140_1_2286 or CP000140_1_2777 or CP000140_1_2794 or CP000140_1_614

50. (3R)-3-Hydroxypalmitoyl-[acyl-carrier-protein] hydro-lyase, EC 2.3.1.85, 2.3.1.86
   R-3-hydroxypalmitoyl-acyl-carrierprotein- <=> H2O + (2E)-Hexadecenoyl-[acp]  (cytosol)
   Genes: CP000140_1_2137 or CP000140_1_2286 or CP000140_1_2777 or CP000140_1_2794 or CP000140_1_614

51. Hexadecanoyl-[acyl-carrier protein]:malonyl-CoA C-acyltransferase(decarboxylating, oxoacyl- and enoyl-reducing), EC 2.3.1.85, 2.3.1.86
   H+ + NADH + (2E)-Hexadecenoyl-[acp] => NAD + hexadecanoyl-acp  (cytosol)
   Genes: CP000140_1_1632 or CP000140_1_2286 or CP000140_1_2777 or CP000140_1_2794 or CP000140_1_614

52. trans hexadecenoyl-[acp] reductase, EC 1.3.1.9
   H+ + NADH + (2E)-Hexadecenoyl-[acp] => NAD + Palmitoyl-ACP  (cytosol)
   Genes: CP000140_1_1632

53. (3R)-3-Hydroxybutanoyl-[acyl-carrier-protein] hydro-lyase, EC 2.3.1.85, 2.3.1.86
   (R)-3-Hydroxyoctanoyl-[acyl-carrier protein] => H2O + (2E)-Octenoyl-[acp]  (cytosol)
   Genes: CP000140_1_2137 or CP000140_1_2286 or CP000140_1_2777 or CP000140_1_2794 or CP000140_1_614

54. Octanoyl-[acyl-carrier protein]:malonyl-CoA C-acyltransferase(decarboxylating, oxoacyl- and enoyl-reducing), EC 2.3.1.85, 2.3.1.86
   H+ + NADH + (2E)-Octenoyl-[acp] => NAD + Octanoyl-ACP  (cytosol)
   Genes: CP000140_1_1632 or CP000140_1_2286 or CP000140_1_2777 or CP000140_1_2794 or CP000140_1_614

55. (3R)-3-Hydroxypalmitoyl-[acyl-carrier-protein] hydro-lyase, EC 2.3.1.85, 2.3.1.86
   HMA <=> H2O + (2E)-Tetradecenoyl-[acp]  (cytosol)
   Genes: CP000140_1_2137 or CP000140_1_2286 or CP000140_1_2777 or CP000140_1_2794 or CP000140_1_614

56. Tetradecanoyl-[acyl-carrier protein]:malonyl-CoA C-acyltransferase(decarboxylating, oxoacyl- and enoyl-reducing), EC 2.3.1.85, 2.3.1.86
   H+ + NADH + (2E)-Tetradecenoyl-[acp] => NAD + Myristoyl-ACP  (cytosol)
   Genes: CP000140_1_1632 or CP000140_1_2286 or CP000140_1_2777 or CP000140_1_2794 or CP000140_1_614

57. 4-methyl-3-oxo-hexanoyl-ACP:NADP+ oxidoreductase, EC 1.1.1.100
   H+ + NADPH + 4-methyl-3-oxo-hexanoyl-ACP <=> NADP + 4-methyl-3-hydroxy-hexanoyl-ACP  (cytosol)

58. 6-methyl-3-oxo-octanoyl-ACP:NADP+ oxidoreductase, EC 1.1.1.100
   H+ + NADPH + 6-methyl-3-oxo-octanoyl-ACP <=> NADP + 6-methyl-3-hydroxy-octanoyl-ACP  (cytosol)

59. 8-methyl-3-oxo-decanoyl-ACP:NADP+ oxidoreductase, EC 1.1.1.100
   H+ + NADPH + 8-methyl-3-oxo-decanoyl-ACP <=> NADP + 8-methyl-3-hydroxy-decanoyl-ACP  (cytosol)

60. 10-methyl-3-oxo-dodecanoyl-ACP:NADP+ oxidoreductase, EC 1.1.1.100
   H+ + NADPH + 10-methyl-3-oxo-dodecanoyl-ACP <=> NADP + 10-methyl-3-hydroxy-dodecanoyl-ACP  (cytosol)

61. 12-methyl-3-oxo-tetra-decanoyl-ACP:NADP+ oxidoreductase, EC 1.1.1.100
   H+ + NADPH + 12-methyl-3-oxo-tetra-decanoyl-ACP <=> NADP + 12-methyl-3-hydroxy-tetra-decanoyl-ACP  (cytosol)

62. 14-methyl-3-oxo-hexa-decanoyl-ACP:NADP+ oxidoreductase, EC 1.1.1.100
   H+ + NADPH + 14-methyl-3-oxo-hexa-decanoyl-ACP <=> NADP + 14-methyl-3-hydroxy-hexa-decanoyl-ACP  (cytosol)

63. 5-methyl-3-oxo-hexanoyl-ACP:NADP+ oxidoreductase, EC 1.1.1.100
   H+ + NADPH + 5-methyl-3-oxo-hexanoyl-ACP <=> NADP + 5-methyl-3-hydroxy-hexanoyl-ACP  (cytosol)

64. 7-methyl-3-oxo-octanoyl-ACP:NADP+ oxidoreductase, EC 1.1.1.100
   H+ + NADPH + 7-methyl-3-oxo-octanoyl-ACP <=> NADP + 7-methyl-3-hydroxy-octanoyl-ACP  (cytosol)

65. 9-methyl-3-oxo-decanoyl-ACP:NADP+ oxidoreductase, EC 1.1.1.100
   H+ + NADPH + 9-methyl-3-oxo-decanoyl-ACP <=> NADP + 9-methyl-3-hydroxy-decanoyl-ACP  (cytosol)

66. 11-methyl-3-oxo-dodecanoyl-ACP:NADP+ oxidoreductase, EC 1.1.1.100
   H+ + NADPH + 11-methyl-3-oxo-dodecanoyl-ACP <=> NADP + 11-methyl-3-hydroxy-dodecanoyl-ACP  (cytosol)

67. 13-methyl-3-oxo-tetra-decanoyl-ACP:NADP+ oxidoreductase, EC 1.1.1.100
   H+ + NADPH + 13-methyl-3-oxo-tetra-decanoyl-ACP <=> NADP + 13-methyl-3-hydroxy-tetra-decanoyl-ACP  (cytosol)

68. 15-methyl-3-oxo-hexa-decanoyl-ACP:NADP+ oxidoreductase, EC 1.1.1.100
   H+ + NADPH + 15-methyl-3-oxo-hexa-decanoyl-ACP <=> NADP + 15-methyl-3-hydroxy-hexa-decanoyl-ACP  (cytosol)

69. 4-methyl-3-oxo-pentanoyl-ACP:NADP+ oxidoreductase, EC 1.1.1.100
   H+ + NADPH + 4-methyl-3-oxo-pentanoyl-ACP <=> NADP + 4-methyl-3-hydroxy-pentanoyl-ACP  (cytosol)

70. 6-methyl-3-oxo-heptanoyl-ACP:NADP+ oxidoreductase, EC 1.1.1.100
   H+ + NADPH + 6-methyl-3-oxo-heptanoyl-ACP <=> NADP + 6-methyl-3-hydroxy-heptanoyl-ACP  (cytosol)

71. 8-methyl-3-oxo-nonanoyl-ACP:NADP+ oxidoreductase, EC 1.1.1.100
   H+ + NADPH + 8-methyl-3-oxo-nonanoyl-ACP <=> NADP + 8-methyl-3-hydroxy-nonanoyl-ACP  (cytosol)

72. 10-methyl-3-oxo-undecanoyl-ACP:NADP+ oxidoreductase, EC 1.1.1.100
   H+ + NADPH + 10-methyl-3-oxo-undecanoyl-ACP <=> NADP + 10-methyl-3-hydroxy-undecanoyl-ACP  (cytosol)

73. 12-methyl-3-oxo-tridecanoyl-ACP:NADP+ oxidoreductase, EC 1.1.1.100
   H+ + NADPH + 12-methyl-3-oxo-tridecanoyl-ACP <=> NADP + 12-methyl-3-hydroxy-tridecanoyl-ACP  (cytosol)

74. 14-methyl-3-oxo-pentadecanoyl-ACP:NADP+ oxidoreductase, EC 1.1.1.100
   H+ + NADPH + 14-methyl-3-oxo-pentadecanoyl-ACP <=> NADP + 14-methyl-3-hydroxy-pentadecanoyl-ACP  (cytosol)

75. 3-Hydroxyoctodecanoyl-ACP:NADP+ oxidoreductase, EC 1.1.1.100
   H+ + NADPH + 3-Oxooctodecanoyl-ACP <=> NADP + 3-Hydroxyoctodecanoyl-ACP  (cytosol)

76. acyl-[acyl-carrier-protein]:NAD+ oxidoreductase, EC 1.3.1.9
   H+ + NADH + trans-2,3-Dehydroacyl-[acyl-carrier protein] => NAD + Acyl-[acyl-carrier protein]  (cytosol)
   Genes: CP000140_1_1632

77. (3R)-3-Hydroxypalmitoyl-[acyl-carrier protein] hydro-lyase, EC 4.2.1.59
   R-3-hydroxypalmitoyl-acyl-carrierprotein- <=> H2O + 2-Hexadecenoyl-[acyl-carrier protein]  (cytosol)
   Genes: CP000140_1_2137

78. rxn07579, EC 1.3.1.9
   H+ + NADH + (2E)-Octadecenoyl-[acp] => NAD + Stearoyl-[acyl-carrier protein]  (cytosol)
   Genes: CP000140_1_1632

79. butanoyl-CoA:carbon-dioxide ligase (ADP-forming), EC 6.4.1.3
   4 H+ + ATP + H2CO3 + Butyryl-CoA => ADP + Phosphate + Ethylmalonyl-CoA  (cytosol)
   Genes: CP000140_1_165 or CP000140_1_655 or CP000140_1_77

Subsystem: mycolate biosynthesis